Fischerella-sp-NIES-3754 (paromita98/RECONSTRUCTION-OF-GENOME-SCALE-METABOLIC-MODEL): L-isoleucine biosynthesis II
Organism: an organism or community that the file does not name
16 reactions and 5 genes.

- 2-Oxoglutarate + L-Leucine ⇌ L-Glutamate + 4MOP in the cytosol. L-Leucine:2-oxoglutarate aminotransferase (EC 2.6.1.42), no gene assigned.
- 2-Oxoglutarate + L-Valine ⇌ L-Glutamate + 3-Methyl-2-oxobutanoate in the cytosol. L-Valine:2-oxoglutarate aminotransferase (EC 2.6.1.42), no gene assigned.
- 2-Oxoglutarate + L-Isoleucine ⇌ L-Glutamate + 3MOP in the cytosol. L-Isoleucine:2-oxoglutarate aminotransferase (EC 2.6.1.42), no gene assigned.
- 2,3-Dihydroxy-isovalerate → H2O + 3-Methyl-2-oxobutanoate in the cytosol. 2,3-Dihydroxy-3-methylbutanoate hydro-lyase (EC 4.2.1.9), encoded by NZ_AP017305_1_7929_6259.
- D-Citramalate ⇌ H2O + Citraconate in the cytosol. (R)-2-Methylmalate hydro-lyase (EC 4.2.1.35), encoded by NZ_AP017305_1_4737220_4735820.
- (2R)-2,3-dihydroxy-3-methylbutanoate → H2O + 3-Methyl-2-oxobutanoate in the cytosol. (R)-2,3-Dihydroxy-3-methylbutanoate hydro-lyase (EC 4.2.1.9), encoded by NZ_AP017305_1_7929_6259.
- H+ + 2 Pyruvate → CO2 + ALCTT in the cytosol. pyruvate:pyruvate acetaldehydetransferase (decarboxylating) (EC 2.2.1.6, 4.1.3.18), encoded by NZ_AP017305_1_107637_106045 or NZ_AP017305_1_3152831_3154573.
- ALCTT + TPP ⇌ Pyruvate + 2-Hydroxyethyl-ThPP in the cytosol. 2-Acetolactate pyruvate-lyase (carboxylating) (EC 2.2.1.6, 4.1.3.18), encoded by NZ_AP017305_1_107637_106045 or NZ_AP017305_1_3152831_3154573.
- H+ + Pyruvate + TPP → CO2 + 2-Hydroxyethyl-ThPP in the cytosol. pyruvate:thiamin diphosphate acetaldehydetransferase (decarboxylating) (EC 2.2.1.6, 4.1.3.18), encoded by NZ_AP017305_1_107637_106045 or NZ_AP017305_1_3152831_3154573.
- 2-Hydroxyethyl-ThPP + 2-Oxobutyrate ⇌ TPP + 2-Aceto-2-hydroxybutanoate in the cytosol. (S)-2-Aceto-2-hydroxybutanoate pyruvate-lyase (carboxylating) (EC 2.2.1.6, 4.1.3.18), encoded by NZ_AP017305_1_107637_106045 or NZ_AP017305_1_3152831_3154573.
- TPP + (2S)-2-hydroxy-2-methyl-3-oxobutanoate ⇌ Pyruvate + 2-Hydroxyethyl-ThPP in the cytosol. (S)-2-Acetolactate pyruvate-lyase (carboxylating) (EC 2.2.1.6, 4.1.3.18), encoded by NZ_AP017305_1_107637_106045 or NZ_AP017305_1_3152831_3154573.
- H+ + Pyruvate + 2-Oxobutyrate → CO2 + 2-Aceto-2-hydroxybutanoate in the cytosol. pyruvate:2-oxobutanoate acetaldehydetransferase (decarboxylating) (EC 2.2.1.6, 4.1.3.18), encoded by NZ_AP017305_1_107637_106045 or NZ_AP017305_1_3152831_3154573.
- H+ + NADPH + 2-Aceto-2-hydroxybutanoate ⇌ NADP + 2,3-Dihydroxy-3-methylvalerate in the cytosol. ketol-acid reductoisomerase (2-Acetolactate) (EC 1.1.1.86, 1.1.1.89), encoded by NZ_AP017305_1_1812512_1813492.
- 2,3-Dihydroxy-3-methylvalerate → H2O + 3MOP in the cytosol. (R)-2,3-Dihydroxy-3-methylpentanoate hydro-lyase (EC 4.2.1.9), encoded by NZ_AP017305_1_7929_6259.
- 2,3-Dihydroxy-3-methylvalerate → H2O + (R)-2-Oxo-3-methylpentanoate in the cytosol. dihydroxy-acid dehydratase (2,3-dihydroxy-3-methylpentanoate) (EC 4.2.1.9), encoded by NZ_AP017305_1_7929_6259.
- H+ + 2 Pyruvate → CO2 + (2S)-2-hydroxy-2-methyl-3-oxobutanoate in the cytosol. pyruvate:pyruvate acetaldehydetransferase (decarboxylating) (EC 2.2.1.6, 4.1.3.18), encoded by NZ_AP017305_1_107637_106045 or NZ_AP017305_1_3152831_3154573.

Genes: NZ_AP017305_1_107637_106045, NZ_AP017305_1_3152831_3154573, NZ_AP017305_1_7929_6259, NZ_AP017305_1_4737220_4735820, NZ_AP017305_1_1812512_1813492